Automatically generated model for Zebrafish-Full-het - Zebrafish-Full-het (SimonLammmm/ad-pd-retinoid): Glyoxylate and dicarboxylate metabolism
Organism: an organism or community that the file does not name
3 reactions.
The model file names no subsystems; reactions are grouped by the subsystem or pathway that their identifiers have in BiGG, VMH, KEGG or MetaCyc, so a group may be only a fragment of its pathway.

reaction | equation | compartment | EC | gene rule | PMID
GLYSm: glycine synthase; [mitochondria] | Nicotinamide adenine dinucleotide + Glycine + 5,6,7,8-Tetrahydrofolate ⇌ Nicotinamide adenine dinucleotide - reduced + CO2 + Ammonia + H+ + 5,10-Methylenetetrahydrofolate | mitochondrial matrix | 1.4.4.2, 1.8.1.4, 2.1.2.10 | - | -
GLYCLTDyp: glycolate:NADP+ oxidoreductase [peroxisome] | Nicotinamide adenine dinucleotide phosphate - reduced + Glyoxylate + H+ → Nicotinamide adenine dinucleotide phosphate + Glycolate | peroxisomal matrix | - | - | -
GLYCTO1p: Glycolate:oxygen 2-oxidoreductase [peroxisome] | O2 + Glycolate → Hydrogen peroxide + Glyoxylate | peroxisomal matrix | 1.1.3.15 | - | -